BT (cumbof/muODE): glycine betaine degradation I
Organism: an organism or community that the file does not name
3 reactions and 1 gene.

1. 2-iminopropanoate deaminase, EC 3.5.99.10
   H2O + 2-iminiopropanoate → Pyruvate + NH3  (cytosol)

2. 5,10-Methylenetetrahydrofolate:glycine hydroxymethyltransferase, EC 2.1.2.1
   H2O + Glycine + 5-10-Methylenetetrahydrofolate ⇌ L-Serine + Tetrahydrofolate  (cytosol)
   Genes: CP092641_1_3455

3. 5,10-methylenetetrahydromethanopterin:glycine hydroxymethyltransferase, EC 2.1.2.1
   L-Serine + H4MPT → H2O + Glycine + 5,10-Methylenetetrahydromethanopterin  (cytosol)
   Genes: CP092641_1_3455 Closed in the default model.